One subsystem of Path2Models BMID000000142206, a genome-scale metabolic model of Bacillus thuringiensis HD-789: 24 reactions and 24 genes.
The model assigns no subsystems; reactions are grouped by the KEGG pathway of their KEGG reaction, so a group may be only a fragment of its pathway. Arrows are two-way because the pipeline did not curate directions.

1. CDP-diacylglycerol:L-serine 3-phosphatidyltransferase, EC 2.7.8.8
   H(+) + CMP + 3-sn-phosphatidyl-L-serine <-> a CDP-diacylglycerol + L-serine  (intracellular)
   Genes: BTF1_02565 or BTF1_04785
   KEGG R01800

2. CTP:phosphatidate cytidyltransferase, EC 2.7.7.41
   H(+) + diphosphate(3-) + a CDP-diacylglycerol <-> H(+) + a 1,2-diacylglycerol-3-phosphate + CTP(3-)  (intracellular)
   Genes: BTF1_17400
   KEGG R01799

3. acyl-CoA:1-acyl-sn-glycerol-3-phosphate 2-O-acyltransferase, EC 2.3.1.51
   a 1,2-diacylglycerol-3-phosphate + CoA <-> 1-acyl-sn-glycerol 3-phosphate + acyl-CoA  (intracellular)
   Genes: BTF1_08485 or BTF1_27020
   KEGG R02241

4. acyl-CoA:sn-glycerol-3-phosphate 1-O-acyltransferase, EC 2.3.1.15
   CoA + 1-acyl-sn-glycerol 3-phosphate <-> acyl-CoA + sn-glycerol 3-phosphate(2-)  (intracellular)
   Genes: BTF1_16070 or BTF1_17555
   KEGG R00851

5. Phosphatidylglycerol cholinephosphohydrolase, EC 3.1.4.3
   H2O + sn-glycerol 3-phosphate(2-) <-> H(+) + 1,2-diacyl-sn-glycerol + sn-glycerol 3-phosphate(2-)  (intracellular)
   Genes: BTF1_01090
   KEGG R02027

6. ATP:1,2-diacylglycerol 3-phosphotransferase, EC 2.7.1.107
   H(+) + a 1,2-diacylglycerol-3-phosphate + ADP <-> ATP + 1,2-diacyl-sn-glycerol  (intracellular)
   Genes: BTF1_20120
   KEGG R02240

7. Phosphatidylcholine cholinephosphohydrolase, EC 3.1.4.3
   H(+) + choline phosphate + 1,2-diacyl-sn-glycerol <-> a 1,2-diacyl-sn-glycero-3-phosphocholine + H2O  (intracellular)
   Genes: BTF1_01090
   KEGG R01312

8. Phosphatidylethanolamine ethanolaminephosphohydrolase, EC 3.1.4.3
   H2O + sn-glycero-3-phosphoethanolamine zwitterion <-> phosphoethanolamine + 1,2-diacyl-sn-glycerol  (intracellular)
   Genes: BTF1_01090
   KEGG R02052

9. 1,2-diacyl-sn-glycerol 3-phosphate phosphohydrolase, EC 3.1.3.4, 3.1.3.81
   1,2-diacyl-sn-glycerol + phosphate <-> a 1,2-diacylglycerol-3-phosphate + H2O  (intracellular)
   Genes: BTF1_20120
   KEGG R02239

10. CTP:1,2-diacyl-sn-glycerol 3-phosphotransferase, EC 2.7.1.174
   H(+) + a 1,2-diacylglycerol-3-phosphate + CDP <-> 1,2-diacyl-sn-glycerol + CTP(3-)  (intracellular)
   Genes: BTF1_20120
   KEGG R09944

11. sn-Glycero-3-phosphoethanolamine glycerophosphohydrolase, EC 3.1.4.2, 3.1.4.46
   H2O + sn-glycero-3-phosphoethanolamine zwitterion <-> H(+) + ethanolamine + sn-glycerol 3-phosphate(2-)  (intracellular)
   Genes: BTF1_00680 or BTF1_10855 or BTF1_14755 or BTF1_19170 or BTF1_25355
   KEGG R01470

12. L-1-phosphatidylethanolamine:L-serine phosphatidyltransferase, EC 2.7.8.29
   ethanolamine + 3-sn-phosphatidyl-L-serine <-> sn-glycero-3-phosphoethanolamine zwitterion + L-serine  (intracellular)
   Genes: BTF1_20305
   KEGG R07376

13. 1-Acyl-sn-glycero-3-phosphoethanolamine aldehydohydrolase, EC 3.1.1.5
   H2O + 1-acyl-sn-glycero-3-phosphoethanolamine <-> H(+) + sn-glycero-3-phosphoethanolamine zwitterion + fatty acid anion  (intracellular)
   Genes: BTF1_22325
   KEGG R03416

14. L-2-Lysophosphatidylethanolamine aldehydohydrolase, EC 3.1.1.5
   H2O + 2-acyl-sn-glycero-3-phosphoethanolamine <-> sn-glycero-3-phosphoethanolamine zwitterion + fatty acid anion  (intracellular)
   Genes: BTF1_22325
   KEGG R03417

15. R02744, EC 3.1.1.5
   H2O + 2-acylglycerophosphocholine <-> H(+) + L-alpha-glycerophosphocholine + fatty acid anion  (intracellular)
   Genes: BTF1_22325
   KEGG R02744, R02747

16. 1-Acyl-sn-glycero-3-phosphocholine acylhydrolase, EC 3.1.1.4, 3.1.1.5
   H2O + 1-acylglycerophosphocholine <-> L-alpha-glycerophosphocholine + fatty acid anion  (intracellular)
   Genes: BTF1_22325
   KEGG R02746, R07291

17. sn-Glycero-3-phosphocholine glycerophosphohydrolase, EC 3.1.4.2, 3.1.4.46
   H2O + L-alpha-glycerophosphocholine <-> H(+) + sn-glycerol 3-phosphate(2-) + choline  (intracellular)
   Genes: BTF1_00680 or BTF1_10855 or BTF1_14755 or BTF1_19170 or BTF1_25355
   KEGG R01030

18. sn-Glycerol-3-phosphate:NAD+ 2-oxidoreductase, EC 1.1.1.261, 1.1.1.8, 1.1.1.94
   H(+) + NADH(2-) + glycerone phosphate <-> sn-glycerol 3-phosphate(2-) + NAD(+)  (intracellular)
   Genes: BTF1_05230
   KEGG R00842

19. sn-Glycerol-3-phosphate:NADP+ 2-oxidoreductase, EC 1.1.1.261, 1.1.1.94
   H(+) + NADPH + glycerone phosphate <-> NADP(+) + sn-glycerol 3-phosphate(2-)  (intracellular)
   Genes: BTF1_05230
   KEGG R00844

20. sn-Glycerol-3-phosphate:(acceptor) 2-oxidoreductase, EC 1.1.5.3, 1.1.99.5
   H(+) + sn-glycerol 3-phosphate(2-) + FAD <-> H(+) + FADH2 + glycerone phosphate  (intracellular)
   Genes: BTF1_02935
   KEGG R00848

21. CDP-diacylglycerol:sn-glycerol-3-phosphate 3-phosphatidyltransferase, EC 2.7.8.5
   H(+) + CMP + 3-(3-sn-phosphatidyl)-sn-glycerol 1-phosphate <-> a CDP-diacylglycerol + sn-glycerol 3-phosphate(2-)  (intracellular)
   Genes: BTF1_16960
   KEGG R01801

22. CDP-diacylglycerol:phosphatidylglycerol 3-phosphatidyltransferase, EC 2.7.8.-, 2.7.8.5
   H(+) + CMP + a cardiolipin <-> a CDP-diacylglycerol + sn-glycerol 3-phosphate(2-)  (intracellular)
   Genes: BTF1_00840 or BTF1_03695 or BTF1_06435 or BTF1_07595 or BTF1_25225
   KEGG R02030

23. R07390, EC 2.7.8.-
   alditol + a cardiolipin <-> 2 sn-glycerol 3-phosphate(2-)  (intracellular)
   Genes: BTF1_00840 or BTF1_03695 or BTF1_06435 or BTF1_07595 or BTF1_25225
   KEGG R07390

24. Phsophatidyl-L-serine carboxy-lyase, EC 4.1.1.65
   H(+) + 3-sn-phosphatidyl-L-serine <-> CO(2) + sn-glycero-3-phosphoethanolamine zwitterion  (intracellular)
   Genes: BTF1_20305
   KEGG R02055

Subsystem: Glycerophospholipid metabolism